Pathway: Degradation of aromatic compounds - Methanococcus vannielii
KEGG pathway mvn01220
Organism: Methanococcus vannielii (Prokaryotes > Archaea > Methanobacteriota > Methanococcus)
Derived from the reference map by orthology, which does not show that the pathway is active here.
Class: Pathway map

Reactions:
- 2-Hydroxymuconate <=> gamma-Oxalocrotonate (R03966, EC 5.3.2.6). Catalysed by 4-oxalocrotonate tautomerase: Mevan_0009.
- 2-Hydroxy-5-methyl-cis,cis-muconate <=> 2-Oxo-5-methyl-cis-muconate (R05389, EC 5.3.2.6). Catalysed by 4-oxalocrotonate tautomerase: Mevan_0009.
- Phenol => 4-Hydroxybenzoate. 4-Hydroxybenzoate <=> Phenol + CO2 (R01238, EC 4.1.1.61). Catalysed by flavin prenyltransferase: Mevan_0866.
